One subsystem of Prokaryote_Universal (emmamglass/reconstructor), a genome-scale metabolic model of an organism or community that the file does not name: 4 reactions.
The model file names no subsystems; reactions are grouped by the subsystem or pathway that their identifiers have in BiGG, VMH, KEGG or MetaCyc, so a group may be only a fragment of its pathway.

1. 3-methyl-2-oxo-1,2-dihydroquinoline dioxygenase, EC 1.14.12.16
   NADH + O2 + H+ + 3-Methyl-quinolin-2-ol -> NAD + 5,6-Dihydroxy-3-methyl-2-oxo-1,2,5,6-tetrahydroquinoline  (cytosol)

2. 5,6-Dihydroxy-3-Methyl-2-Oxo-1,2-Dihydroquinoline:Nad+ Oxidoreductase, EC 1.3.1.65
   NAD + 5,6-Dihydroxy-3-methyl-2-oxo-1,2,5,6-tetrahydroquinoline -> NADH + H+ + 5,6-Dihydroxy-3-methyl-2-oxo-1,2-dihydroquinoline  (cytosol)

3. RXN-644, EC 1.13.11.-
   O2 + 5,6-Dihydroxy-3-methyl-2-oxo-1,2-dihydroquinoline -> H+ + 3-methyl-5-hydroxy-6-(3-carboxy-3-oxopropenyl)-1H-2-pyridon  (cytosol)

4. 3-methyl-5-hydroxy-6-(3-carboxy-3-oxopropenyl)-1H-2-pyridon hydratase-aldolase, EC 4.2.1.-
   2-oxobut-3-enanoate + 2,5,6-trihydroxy-3-methylpyridine -> H2O + 3-methyl-5-hydroxy-6-(3-carboxy-3-oxopropenyl)-1H-2-pyridon  (cytosol)

Subsystem: 3-methylquinoline degradation